RNA degradation - Yersinia pestis Z176003
KEGG pathway ypz03018
Organism: Yersinia pestis Z176003 (Prokaryotes > Bacteria > Enterobacteria > Yersinia)
Projected from a reference pathway through KEGG orthologs, so not all of it need apply to this organism.
Class: Genetic Information Processing > Folding, sorting and degradation

## Genes
- YPZ3_0916: dinucleoside polyphosphate hydrolase [K08311; EC 3.6.1.-]
- YPZ3_2097: ribonuclease E [K08300; EC 3.1.26.12]
- rhlB (YPZ3_3423): ATP-dependent RNA helicase RhlB [K03732; EC 5.6.2.7]
- eno (YPZ3_2974): phosphopyruvate hydratase [K01689; EC 4.2.1.11]
- pnp (YPZ3_3081): polyribonucleotide nucleotidyltransferase [K00962; EC 2.7.7.8]
- YPZ3_1076: DEAD/DEAH box helicase [K11927; EC 5.6.2.7]
- rhlE (YPZ3_1080): putative ATP-dependent RNA helicase rhlE [K11927; EC 5.6.2.7]
- rnr (YPZ3_0378): ribonuclease R [K12573; EC 3.1.13.1]
- deaD (YPZ3_3079): cold-shock dead-box protein A [K05592; EC 5.6.2.7]
- recQ (YPZ3_3388): ATP-dependent DNA helicase [K03654; EC 5.6.2.4]
- rho (YPZ3_3421): transcription termination factor Rho [K03628]
- pfkA (YPZ3_0071): 6-phosphofructokinase [K00850; EC 2.7.1.11]
- dnaK (YPZ3_0455): molecular chaperone DnaK [K04043]
- groEL (YPZ3_0352): chaperonin GroEL [K04077; EC 5.6.1.7]
- ymr (YPZ3_0372): RNA-binding protein Hfq [K03666]
- ppk (YPZ3_2486): polyphosphate kinase [K00937; EC 2.7.4.1]
- pcnB (YPZ3_2996): poly(A) polymerase [K00970; EC 2.7.7.19]
